bg11-EX_photon_e:706.676-6_a_sunrise_30Context_Model (extrevaro/e-merlin): Vitamins and Cofactor Biosynthesis
Organism: an organism or community that the file does not name
4 reactions and 2 genes.
The model file names no subsystems; reactions are grouped by the subsystem or pathway that their identifiers have in BiGG, VMH, KEGG or MetaCyc, so a group may be only a fragment of its pathway.

- Nicotinamide adenine dinucleotide - reduced + 2 Cob(II)yrinate a,c diamide -> H+ + Nicotinamide adenine dinucleotide + 2 Cob(I)yrinate a,c diamide in the cytosol. Cob(II)yrinic acid a,c-diamide reductase, no gene assigned.
- ATP C10H12N5O13P3 + Adenosyl-cobyric acid + 1-Aminopropan-2-ol -> ADP C10H12N5O10P2 + H+ + Phosphate + Adenosyl cobinamide in the cytosol. Adenosylcobinamide-phosphate synthase (EC 6.3.1.10), encoded by SGL_RS12265.
- ATP C10H12N5O13P3 + Adenosyl-cobyric acid + D-1-Aminopropan-2-ol O-phosphate -> ADP C10H12N5O10P2 + H+ + Adenosyl cobinamide phosphate + Phosphate in the cytosol. Adenosylcobinamide-phosphate synthase (EC 6.3.1.10), encoded by SGL_RS12265.
- CTP C9H12N3O14P3 + L-Cysteine + D-4'-Phosphopantothenate -> H+ + Phosphate + CDP C9H12N3O11P2 + N-((R)-4-Phosphopantothenoyl)-L-cysteine in the cytosol. Phosphopantothenate-cysteine ligase (EC 6.3.2.5), encoded by SGL_RS08945.

Genes: SGL_RS12265, SGL_RS08945